One subsystem of iYL1228 strain model KP12779, a genome-scale metabolic model of Klebsiella pneumoniae strain KP12779: 13 reactions and 12 genes.

reaction | equation | compartment | EC | gene rule | PMID
Formimidoylglutamase | N-Formimidoyl-L-glutamate + H2O + H+ => Formamide + L-Glutamate | cytosol | 3.5.3.8 | hutG [KPN_00793] | -
FORAMD | Formamide + H2O => Formate + Ammonium | cytosol | 3.5.1.49 | KPN_01770 | -
Histidinol-phosphate transaminase | L-Glutamate + 3-(Imidazol-4-yl)-2-oxopropyl phosphate => 2-Oxoglutarate + L-Histidinol phosphate | cytosol | 2.6.1.9 | hisC [KPN_02477] | -
Histidinol-phosphatase | H2O + L-Histidinol phosphate => L-Histidinol + Phosphate | cytosol | 3.1.3.15 | hisB [KPN_02478] | -
Histidinol dehydrogenase | H2O + L-Histidinol + 2 NAD+ => 3 H+ + L-Histidine + 2 NADH | cytosol | 1.1.1.23 | hisD [KPN_02476] | -
Histidase r | L-Histidine <=> Ammonium + Urocanate C6H5N2O2 | cytosol | 4.3.1.3 | hutH [KPN_00796] | -
Phosphoribosylpyrophosphate synthetase | ATP C10H12N5O13P3 + Alpha-D-Ribose 5-phosphate <=> AMP C10H12N5O7P + H+ + 5-Phospho-alpha-D-ribose 1-diphosphate | cytosol | 2.7.6.1 | prsA [KPN_02238] | -
ATP phosphoribosyltransferase | ATP C10H12N5O13P3 + 5-Phospho-alpha-D-ribose 1-diphosphate => Diphosphate + 1-(5-Phosphoribosyl)-ATP | cytosol | 2.4.2.17 | hisG [KPN_02475] | -
Phosphoribosyl-ATP pyrophosphatase | H2O + 1-(5-Phosphoribosyl)-ATP => H+ + Diphosphate + 1-(5-Phosphoribosyl)-AMP | cytosol | 3.6.1.31 | hisI [KPN_02482] | -
Phosphoribosyl-AMP cyclohydrolase | H2O + 1-(5-Phosphoribosyl)-AMP => 1-(5-Phosphoribosyl)-5-[(5-phosphoribosylamino)methylideneamino]imidazole-4-carboxamide | cytosol | 3.5.4.19 | hisI [KPN_02482] | -
1-(5-phosphoribosyl)-5-[(5-phosphoribosylamino)methylideneamino)imidazole-4-carboxamide isomerase | 1-(5-Phosphoribosyl)-5-[(5-phosphoribosylamino)methylideneamino]imidazole-4-carboxamide <=> 5-[(5-phospho-1-deoxyribulos-1-ylamino)methylideneamino]-1-(5-phosphoribosyl)imidazole-4-carboxamide | cytosol | 5.3.1.16 | hisA [KPN_02480] | -
Imidazole-glycerol-3-phosphate synthase | L-Glutamine + 5-[(5-phospho-1-deoxyribulos-1-ylamino)methylideneamino]-1-(5-phosphoribosyl)imidazole-4-carboxamide => 5-Amino-1-(5-Phospho-D-ribosyl)imidazole-4-carboxamide + D-erythro-1-(Imidazol-4-yl)glycerol 3-phosphate + L-Glutamate + H+ | cytosol | 2.4.2.-, 4.1.3.-, 4.3.2. | hisF [KPN_02481] and hisH [KPN_02479] | -
Imidazoleglycerol-phosphate dehydratase | D-erythro-1-(Imidazol-4-yl)glycerol 3-phosphate => H2O + 3-(Imidazol-4-yl)-2-oxopropyl phosphate | cytosol | 4.2.1.19 | hisB [KPN_02478] | -

Subsystem: Histidine Metabolism